One subsystem of AGORA2 Bacillus mycoides DSM 2048, a genome-scale metabolic model of Bacillus mycoides DSM 2048, version 2.01: 5 reactions and 3 genes.

reaction | equation | compartment | EC | gene rule | PMID
Propanoate:CoA ligase (AMP-forming) irreversible | ATP + H+ + Propionate -> Propinol adenylate + Diphosphate | cytosol | - | g.2087.peg.4419 | -
Propinol Adenylate:Coa Ligase (AMP-Forming) Ec:6.2.1.17 Ec:6.2.1.1 | Propinol adenylate + CoA <-> AMP + H+ + Propanoyl-CoA | cytosol | 6.2.1.17 | g.2087.peg.4419 | -
ATP:(R)-Glycerate 3-Phosphotransferase Ec:2.7.1.31 | ATP + D-glycerate -> 3-Phospho-D-glycerate + ADP + H+ | cytosol | 2.7.1.31 | g.2087.peg.2123 | -
Isocitrate:NADP+ Oxidoreductase (Decarboxylating) Ec:1.1.1.42 | Isocitrate + NADP+ <-> oxalatosuccinate(3-) + H+ + NADPH | cytosol | 1.1.1.42 | g.2087.peg.4707 | -
Oxalosuccinate:NADP+ Oxidoreductase (Decarboxylating) Ec:1.1.1.42 | oxalatosuccinate(3-) + H+ -> 2-Oxoglutarate + CO2 | cytosol | 1.1.1.42 | g.2087.peg.4707 | -

Subsystem: Unassigned